One subsystem of Lactobacillus agilis strain UMNLA2 (Tjmoutinho/Lactobacillus), a genome-scale metabolic model of Ligilactobacillus agilis: 3 reactions and 4 genes.
The model file names no subsystems; reactions are grouped by the subsystem or pathway that their identifiers have in BiGG, VMH, KEGG or MetaCyc, so a group may be only a fragment of its pathway.

- D-Mucic acid -> H2O + 5-Dehydro-4-deoxy-D-glucarate in the cytosol. galactarate hydro-lyase (5-dehydro-4-deoxy-D-glucarate-forming) (EC 4.2.1.42), encoded by 1601_._11_._peg_._2229 or 1601_._11_._peg_._719.
- H2O + L-Ascorbate 6-phosphate -> 3-keto-L-gulonate-6-phosphate in the cytosol. L-ascorbate 6-phosphate lactonase (EC 3.1.1.-), encoded by 1601_._11_._peg_._1842.
- Phosphate + H+ + GDP-L-galactose <-> GDP + L-Galactose 1-phosphate in the cytosol. rxn07493 (EC 2.7.7.-, 2.7.7.69), encoded by 1601_._11_._peg_._609.

Genes: 1601_._11_._peg_._2229, 1601_._11_._peg_._719, 1601_._11_._peg_._1842, 1601_._11_._peg_._609

Subsystem: Ascorbate and aldarate metabolism